Nitrogen cycle - Gaopeijia maritima
KEGG pathway gmt01310
Organism: Gaopeijia maritima (Prokaryotes > Bacteria > Gemmatimonadota > Gaopeijia)
The steps and any description are KEGG's general ones. This genome's genes are matched to them by orthology.
Only part of this genome's gene assignments is listed here.
Class: Pathway map

Reactions:
* Nitrite => Nitric oxide. Nitric oxide + H2O + Ferricytochrome c <=> Nitrite + Ferrocytochrome c + H+ (R00783, EC 1.7.2.1). Catalysed by nitrite reductase (NO-forming): nirK (V3331_06900).
* Nitrite => Nitric oxide. Nitric oxide + H2O + Oxidized azurin <=> Nitrite + Reduced azurin + H+ (R00785, EC 1.7.2.1). Catalysed by nitrite reductase (NO-forming): nirK.
